AGORA2 Streptococcus pneumoniae GA47976: Reactions with no subsystem
Organism: Streptococcus pneumoniae GA47976
4 reactions and 5 genes.

1. ATP synthase (four protons for one ATP), EC 3.6.3.14
   ADP [cytosol] + 4 H+ [extracellular space] + phosphate [cytosol] => ATP [cytosol] + H2O [cytosol] + 3 H+ [cytosol]
   Genes: SPAR109_RS10230 and unknown gene and SPAR109_RS10240 and unknown genes and SPAR109_RS10235 and SPAR109_RS10220 and SPAR109_RS10225 and unknown gene
   MetaNetX MNXR81785

2. Trimethylamine N-oxide reductase (menaquinol 8), EC 1.6.6.9
   H+ + Menaquinol 8 + Trimethylamine N-oxide => H2O + Menaquinone 8 + trimethylamine  (cytosol)
   MetaNetX MNXR26708

3. bio1
   0.0079397 10-Formyltetrahydrofolate + 0.0079397 2-Demethylmenaquinone 8 + 0.0079397 5-Methyltetrahydrofolate + 0.0079397 acyl carrier protein + 0.0018061 Peptidoglycan polymer (n subunits) + 0.0079397 Adenosylcobalamin + 0.0018061 Anteisoheptadecanoyllipoteichoic acid (n=24), linked, unsubstituted + 0.0018061 Anteisoheptadecanoyllipoteichoic acid (n=24), linked, N-acetyl-D-glucosamine + 0.0018061 Anteisoheptadecanoyllipoteichoic acid (n=24), linked, D-alanine substituted + 0.0018061 Anteisoheptadecanoyllipoteichoic acid (n=24), linked, glucose substituted + 0.26756 L-alanine + 0.0079397 S-Adenosyl-L-methionine + 0.1934 L-arginine + 0.14833 L-asparagine + 0.14833 L-aspartate + 41.2914 ATP + 0.0079397 calcium(2+) + 0.0079397 Chloride + 0.0085871 cardiolipin (tetraoctadecanoyl, n-C18:0) + 0.0085871 cardiolipin (14-methyl-hexadecanoyl, anteiso-C17) + 0.0085871 cardiolipin (15-methyl-hexadecanoyl, iso-C17) + 0.0079397 CoA + 0.0079397 Co2+ + 0.026124 CTP + 0.0079397 Cu2+ + 0.056954 L-cysteine + 0.016206 dATP + 0.01067 dCTP + 0.01067 dGTP + DNA replication + 0.016206 dTTP + 0.0079397 FAD + 0.0079397 Fe2+ + 0.0079397 Fe3+ + 0.261 L-glutamine + 0.261 L-glutamate + 0.40933 Glycine + 0.0018061 glycerol teichoic acid (n=45), linked, unsubstituted + 0.0018061 glycerol teichoic acid (n=45), linked, D-ala substituted + 0.0018061 glycerol teichoic acid (n=45), linked, glucose substituted + 0.0079397 Reduced glutathione + 0.042403 GTP + 41.257 H+ + 0.081948 L-histidine + 0.0018061 Isoheptadecanoyllipoteichoic acid (n=24), linked, unsubstituted + 0.0018061 Isoheptadecanoyllipoteichoic acid (n=24), linked, N-acetyl-D-glucosamine + 0.0018061 Isoheptadecanoyllipoteichoic acid (n=24), linked, D-alanine substituted + 0.0018061 Isoheptadecanoyllipoteichoic acid (n=24), linked, glucose substituted + 0.27043 L-isoleucine + 0.0079397 potassium + 0.34746 L-leucine + 0.3237 L-lysine + 0.1135 L-methionine + 0.0079397 magnesium + 0.0079397 Mn2+ + 0.0079397 Menaquinone 8 + 0.0079397 NAD+ + 0.0079397 NADP+ + 0.0085871 phosphatidylethanolamine (dioctadecanoyl, n-C18:0) + 0.0085871 Phosphatidylethanolamine (14-methyl-hexadecanoyl, anteiso-C17) + 0.0085871 Phosphatidylethanolamine (15-methyl-hexadecanoyl, iso-C17) + 0.0085871 Phosphatidylglycerol (dioctadecanoyl, n-C18:0) + 0.0085871 Phosphatidylglycerol (14-methyl-hexadecanoyl, anteiso-C17) + 0.0085871 Phosphatidylglycerol (15-methyl-hexadecanoyl, iso-C17) + 0.17619 L-phenylalanine + 0.0079397 Protoheme + 0.16103 L-proline + Protein biosynthesis + 0.0079397 Putrescine + 0.0079397 Pyridoxal 5-phosphate + 0.0079397 Ubiquinone-8 + 0.0079397 Riboflavin + RNA transcription + 0.21675 L-serine + 0.0079397 Siroheme + 0.0079397 sulfate + 0.0079397 Spermidine + 0.0018061 Stearoyllipoteichoic acid (n=24), linked, unsubstituted + 0.0018061 Stearoyllipoteichoic acid (n=24), linked, N-acetyl-D-glucosamine + 0.0018061 Stearoyllipoteichoic acid (n=24), linked, D-alanine substituted + 0.0018061 Stearoyllipoteichoic acid (n=24), linked, glucose substituted + 0.0018061 minor teichoic acid (acetylgalactosamine glucose phosphate, n=30) + 0.0079397 5,6,7,8-Tetrahydrofolate + 0.0079397 Thiamine diphosphate + 0.18684 L-threonine + 0.054496 L-tryptophan + 0.11104 L-tyrosine + 0.0018061 Undecaprenyl diphosphate + 0.028225 UTP + 0.30772 L-valine + 0.0079397 Zinc => 0.0072242 Peptidoglycan polymer (n-1 subunits) + 41.257 ADP + 0.0079397 apoprotein + Produced biomass + 0.0079397 Cobinamide + 0.0079397 5,6-Dimethylbenzimidazole + 45.354 H2O + 41.2491 phosphate + 0.1849 Diphosphate  (cytosol)

4. Trimethylamine N-oxide reductase (demethylmenaquinol 8), EC 1.6.6.9
   2-Demethylmenaquinol 8 + H+ + Trimethylamine N-oxide => 2-Demethylmenaquinone 8 + H2O + trimethylamine  (cytosol)
   MetaNetX MNXR26771

Genes: SPAR109_RS10230, SPAR109_RS10240, SPAR109_RS10235, SPAR109_RS10220, SPAR109_RS10225